Phenylalanine Tyrosine Tryptophan Biosynthesis in an organism or community that the file does not name
Subsystem of CLasFL17_M13 (cristalzucsd/Liberibacter), a genome-scale metabolic model of an organism or community that the file does not name. It holds 18 reactions and 6 genes.

- H2O + D-Erythrose 4-phosphate + Phosphoenolpyruvate → Phosphate + 2-Dehydro-3-deoxy-D-arabino-heptonate 7-phosphate in the unknownCompartment1. 3-deoxy-D-arabino-heptulosonate 7-phosphate synthetase (EC 2.5.1.54), encoded by VBICanLib130745_0575.
- 2-Dehydro-3-deoxy-D-arabino-heptonate 7-phosphate → Phosphate + 3-Dehydroquinate in the unknownCompartment1. 3-dehydroquinate synthase (EC 4.2.3.4), no gene assigned.
- 3-Dehydroquinate ⇌ H2O + 3-Dehydroshikimate in the unknownCompartment1. 3-dehydroquinate dehydratase, irreversible (EC 4.2.1.10), no gene assigned.
- Nicotinamide adenine dinucleotide phosphate - reduced + H+ + 3-Dehydroshikimate ⇌ Nicotinamide adenine dinucleotide phosphate + Shikimate in the unknownCompartment1. Shikimate dehydrogenase (EC 1.1.1.25, 1.1.1.282), no gene assigned.
- ATP + Shikimate → H+ + ADP + Shikimate 5-phosphate in the unknownCompartment1. Shikimate kinase (EC 2.7.1.71), no gene assigned.
- Phosphoenolpyruvate + Shikimate 5-phosphate ⇌ Phosphate + 5-O-(1-Carboxyvinyl)-3-phosphoshikimate in the unknownCompartment1. 3-phosphoshikimate 1-carboxyvinyltransferase (EC 2.5.1.19), encoded by VBICanLib130745_0375.
- 5-O-(1-Carboxyvinyl)-3-phosphoshikimate → Phosphate + Chorismate in the unknownCompartment1. Chorismate synthase (EC 4.2.3.5), no gene assigned.
- L-Glutamine + Chorismate → H+ + L-Glutamate + Pyruvate + Anthranilate in the unknownCompartment1. Anthranilate synthase (EC 4.1.3.27), encoded by VBICanLib130745_0325.
- 5-Phospho-alpha-D-ribose 1-diphosphate + Anthranilate → Diphosphate + N-(5-Phospho-D-ribosyl)anthranilate in the unknownCompartment1. Anthranilate phosphoribosyltransferase (EC 2.4.2.18), encoded by VBICanLib130745_0325.
- N-(5-Phospho-D-ribosyl)anthranilate ⇌ 1-(2-Carboxyphenylamino)-1-deoxy-D-ribulose 5-phosphate in the unknownCompartment1. Phosphoribosylanthranilate isomerase (irreversible) (EC 5.3.1.24), encoded by VBICanLib130745_0020.
- H+ + 1-(2-Carboxyphenylamino)-1-deoxy-D-ribulose 5-phosphate → CO2 + H2O + C'-(3-Indolyl)-glycerol 3-phosphate in the unknownCompartment1. Indole-3-glycerol-phosphate synthase (EC 4.1.1.48), encoded by VBICanLib130745_0020.
- C'-(3-Indolyl)-glycerol 3-phosphate ⇌ Glyceraldehyde 3-phosphate + Indole in the unknownCompartment1. Tryptophan synthase (indoleglycerol phosphate) (EC 4.1.2.8, 4.2.1.20), no gene assigned.
- L-Serine + Indole → H2O + L-Tryptophan in the unknownCompartment1. Tryptophan synthase (indole) (EC 4.2.1.122, 4.2.1.20), no gene assigned.
- 2-Oxoglutarate + L-Phenylalanine ⇌ L-Glutamate + Phenylpyruvate in the unknownCompartment1. Phenylalanine transaminase (EC 2.6.1.1, 2.6.1.5, 2.6.1.57), no gene assigned.
- Chorismate → Prephenate in the unknownCompartment1. Chorismate mutase (EC 5.4.99.5), no gene assigned.
- Nicotinamide adenine dinucleotide + Prephenate → 3-(4-Hydroxyphenyl)pyruvate + CO2 + Nicotinamide adenine dinucleotide - reduced in the unknownCompartment1. Prephenate dehydrogenase (EC 1.3.1.12), encoded by VBICanLib130745_0375.
- H+ + Prephenate → CO2 + H2O + Phenylpyruvate in the unknownCompartment1. Prephenate dehydratase (EC 4.2.1.51, 4.2.1.91), encoded by VBICanLib130745_0375.
- ATP + L-Phenylalanine + TRNA(Phe) → AMP + Diphosphate + L-Phenylalanyl-tRNA(Phe) in the unknownCompartment1. Phenylalanyl-tRNA synthetase (EC 6.1.1.20), encoded by VBICanLib130745_0214 and VBICanLib130745_0215.